GCF_964240515.1 (pascalaldo/bigg_models_data): Phosphonate and phosphate metabolism
Organism: an organism or community that the file does not name
3 reactions and 4 genes.
The model file names no subsystems; reactions are grouped by the subsystem or pathway that their identifiers have in BiGG, VMH, KEGG or MetaCyc, so a group may be only a fragment of its pathway.

1. PHHL2
   Phosphonoacetaldehyde + H2O + H+ + NAD+ -> NADH + Phosphonoacetate  (cytosol)
   Genes: CLOINNGCF_964240515_05500

2. PHHL
   H2O + Phosphonoacetate <-> Acetate + 3 H+ + Phosphate  (cytosol)

3. PHNO
   H2O + NAD+ + Phosphonate <-> 3 H+ + NADH + Phosphate  (cytosol)
   Genes: CLOINNGCF_964240515_15360 or CLOINNGCF_964240515_15370 or CLOINNGCF_964240515_15375